One subsystem of Path2Models BMID000000141167, a genome-scale metabolic model of Thermobifida fusca (strain YX): 12 reactions and 13 genes.
The model assigns no subsystems; reactions are grouped by the KEGG pathway of their KEGG reaction, so a group may be only a fragment of its pathway. Arrows are two-way because the pipeline did not curate directions.

1. Thiamin hydrolase, EC 3.5.99.2
   H2O + Thiamine <-> H(+) + 4-amino-5-hydroxymethyl-2-methylpyrimidine + 5-(2-hydroxyethyl)-4-methylthiazole  (intracellular)
   Genes: tenA [Tfu_2953]

2. ATP:4-amino-5-hydroxymethyl-2-methylpyrimidine 5-phosphotransferase, EC 2.7.1.49
   H(+) + ADP + 4-amino-2-methyl-5-phosphonatomethylpyrimidine(2-) <-> ATP + 4-amino-5-hydroxymethyl-2-methylpyrimidine  (intracellular)
   Genes: thiD [Tfu_2250] or MetaCyc_GI42_2270_MONOMER

3. ATP:4-methyl-5-(2-hydroxyethyl)-thiazole 2-phosphotransferase, EC 2.7.1.50
   H(+) + ADP + 4-methyl-5-(2-phosphonatooxyethyl)thiazole(2-) <-> ATP + 5-(2-hydroxyethyl)-4-methylthiazole  (intracellular)
   Genes: MetaCyc_GI42_1064_MONOMER

4. glycine oxidase, EC 1.4.3.19
   2-iminoacetate <-> glycine  (intracellular)
   Genes: thiO [Tfu_1044]

5. L-cysteine:[ThiI] sulfurtransferase, EC 2.8.1.7
   L-cysteine zwitterion + [Enzyme]-cysteine <-> L-alanine zwitterion + [Enzyme]-S-sulfanylcysteine  (intracellular)
   Genes: TFU_RS02970 [Tfu_0595] or TFU_RS09760 [Tfu_1983]

6. R07461
   [Enzyme]-S-sulfanylcysteine + C15813 <-> C15814  (intracellular)
   Genes: thiI [Tfu_1038]

7. ATP:4-amino-2-methyl-5-phosphomethylpyrimidine phosphotransferase, EC 2.7.4.7
   2-Methyl-4-amino-5-hydroxymethylpyrimidine diphosphate + ADP <-> ATP + 4-amino-2-methyl-5-phosphonatomethylpyrimidine(2-)  (intracellular)
   Genes: thiD [Tfu_2250] or MetaCyc_GI42_2270_MONOMER

8. 2-methyl-4-amino-5-hydroxymethylpyrimidine-diphosphate:4-methyl-5-(2-phosphoethyl)-thiazole 2-methyl-4-aminopyridine-5-methenyltransferase, EC 2.5.1.3
   H(+) + 2-Methyl-4-amino-5-hydroxymethylpyrimidine diphosphate + 4-methyl-5-(2-phosphonatooxyethyl)thiazole(2-) <-> diphosphate(3-) + thiamine(1+) monophosphate(2-)  (intracellular)
   Genes: thiE [Tfu_1046] or MetaCyc_GI42_1064_MONOMER

9. ATP:thiamin-phosphate phosphotransferase, EC 2.7.4.16
   ATP + thiamine(1+) monophosphate(2-) <-> ADP + Thiamine diphosphate  (intracellular)
   Genes: TFU_RS03225 [Tfu_0643] or MetaCyc_GI42_659_MONOMER

10. Thiamin diphosphate phosphohydrolase, EC 3.6.1.15
   H2O + Thiamine diphosphate <-> H(+) + thiamine(1+) monophosphate(2-) + phosphate  (intracellular)
   Genes: TFU_RS03225 [Tfu_0643]

11. 1-Deoxy-D-xylulose-5-phosphate pyruvate-lyase (carboxylating), EC 2.2.1.7
   H(+) + pyruvate + D-glyceraldehyde 3-phosphate <-> CO(2) + 1-deoxy-D-xylulose 5-phosphate(2-)  (intracellular)
   Genes: dxs [Tfu_1917] or MetaCyc_GI42_1921_MONOMER

12. 2-(2-carboxy-4-methylthiazol-5-yl)ethyl phosphate isomerase, EC 5.3.99.10
   2-(2-carboxy-4-methylthiazol-5-yl)ethyl phosphate <-> (R,Z)- 2-(2-carboxy-4-methylthiazol-5(2H)-ylidene)ethyl phosphate  (intracellular)

Genes: TFU_RS03225, MetaCyc_GI42_659_MONOMER, tenA, thiO, thiI, TFU_RS02970, TFU_RS09760, thiD, MetaCyc_GI42_2270_MONOMER, thiE, MetaCyc_GI42_1064_MONOMER, dxs, MetaCyc_GI42_1921_MONOMER

Subsystem: Thiamine metabolism